EMBL GEMs Oxalobacter formigenes HC 1: Glyoxylate Metabolism
Organism: Oxalobacter formigenes HC 1
3 reactions and 3 genes.
The model file names no subsystems; reactions are grouped by the subsystem or pathway that their identifiers have in BiGG, VMH, KEGG or MetaCyc, so a group may be only a fragment of its pathway.

1. Glyoxalate carboligase, EC 4.1.1.47
   2 Glyoxylate + H+ → 2-Hydroxy-3-oxopropanoate + CO2  (cytosol)
   Genes: gcl [WP_005882106_1]

2. Glycolate dehydrogenase (NAD), EC 1.1.1.79
   Glyoxylate + H+ + NADH → Glycolate + NAD+  (cytosol)
   Genes: BRW83_RS02390 [WP_005881899_1] or BRW83_RS01660 [WP_005882154_1]

3. Glycolate dehydrogenase (NADP), EC 1.1.1.79
   Glyoxylate + H+ + NADPH → Glycolate + NADP+  (cytosol)
   Genes: BRW83_RS02390 [WP_005881899_1] or BRW83_RS01660 [WP_005882154_1]

Genes: gcl, BRW83_RS02390, BRW83_RS01660